gapfilled_cpd00042_c0 (C-CoMP-STC/GEM-mit1002): Pantothenate and CoA biosynthesis
Organism: an organism or community that the file does not name
15 reactions and 12 genes.
The model file names no subsystems; reactions are grouped by the subsystem or pathway that their identifiers have in BiGG, VMH, KEGG or MetaCyc, so a group may be only a fragment of its pathway.

- ATP + PAN => ADP + H+ + 4-phosphopantothenate in the cytosol. ATP:pantothenate 4'-phosphotransferase (EC 2.7.1.33), encoded by 3422.
- CTP + L-Cysteine + 4-phosphopantothenate => PPi + CMP + 2 H+ + (R)-4'-Phosphopantothenoyl-L-cysteine in the cytosol. (R)-4'-Phosphopantothenate:L-cysteine ligase (EC 6.3.2.5), encoded by 44.
- H+ + (R)-4'-Phosphopantothenoyl-L-cysteine => CO2 + Phosphopantetheine in the cytosol. N-[(R)-4'-Phosphopantothenoyl]-L-cysteine carboxy-lyase (EC 4.1.1.36), encoded by 44.
- ATP + Phosphopantetheine => PPi + Dephospho-CoA in the cytosol. ATP:pantetheine-4'-phosphate adenylyltransferase (EC 2.7.7.3), encoded by 54.
- ATP + Dephospho-CoA => ADP + CoA + H+ in the cytosol. ATP:dephospho-CoA 3'-phosphotransferase (EC 2.7.1.24), encoded by 2909.
- ATP + L-Cysteine + 4-phosphopantothenate => PPi + AMP + 2 H+ + (R)-4'-Phosphopantothenoyl-L-cysteine in the cytosol. (R)-4'-Phosphopantothenate:L-cysteine ligase (EC 6.3.2.5, 6.3.2.51), encoded by 44.
- ATP + N-Pantothenoylcysteine => ADP + H+ + (R)-4'-Phosphopantothenoyl-L-cysteine in the cytosol. ATP:pantothenate 4'-phosphotransferase (EC 2.7.1.33), encoded by 3422.
- NADP + Pantoate <=> NADPH + H+ + 2-Dehydropantoate in the cytosol. (R)-Pantoate:NADP+ 2-oxidoreductase (EC 1.1.1.169), encoded by 1304 or 1183 or 1998.
- H2O + 3-Methyl-2-oxobutanoate + 5-10-Methylenetetrahydrofolate <=> Tetrahydrofolate + 2-Dehydropantoate in the cytosol. 5,10-Methylenetetrahydrofolate:3-methyl-2-oxobutanoate hydroxymethyltransferase (EC 2.1.2.11), encoded by 3573.
- ATP + Pantetheine => ADP + H+ + Phosphopantetheine in the cytosol. ATP:pantothenate 4'-phosphotransferase (EC 2.7.1.33, 2.7.1.34), encoded by 3422.
- 2 Pyruvate + H+ => CO2 + ALCTT in the cytosol. pyruvate:pyruvate acetaldehydetransferase (decarboxylating) (EC 2.2.1.6), no gene assigned.
- NADPH + H+ + ALCTT <=> NADP + 2,3-Dihydroxy-isovalerate in the cytosol. 2,3-Dihydroxy-3-methylbutanoate:NADP+ oxidoreductase (isomerizing) (EC 1.1.1.86), encoded by 3924.
- 2,3-Dihydroxy-isovalerate => H2O + 3-Methyl-2-oxobutanoate in the cytosol. 2,3-Dihydroxy-3-methylbutanoate hydro-lyase (EC 4.2.1.9), encoded by 3920.
- H2O + ACP => 2 H+ + Phosphopantetheine + apo-ACP in the cytosol. [Acyl-carrier-protein] 4'-pantetheine-phosphohydrolase (EC 3.1.4.14), encoded by 2434.
- CoA + apo-ACP <=> Adenosine 3-5-bisphosphate + ACP in the cytosol. CoA:apo-[acyl-carrier-protein] pantetheinephosphotransferase (EC 2.7.8.-, 2.7.8.7), encoded by 772.

Genes: 44, 3920, 2909, 54, 2434, 772, 3422, 1304, 1183, 1998, 3573, 3924